Arginine and proline metabolism in Treponema denticola ATCC 33521
Subsystem of AGORA2 Treponema denticola ATCC 33521, a genome-scale metabolic model of Treponema denticola ATCC 33521, version 2.01. It holds 9 reactions and 6 genes.

1. 5-deoxyadenosine nuclosidase
   5-Deoxyadenosine + Water → 5-deoxyribose + Adenine  (cytosol)

2. Adenosylmethionine Decarboxylase, EC 4.1.1.50
   S-Adenosyl-L-methionine + proton → S-Adenosylmethioninamine + Carbon dioxide  (cytosol)

3. Arginine deiminase, EC 3.5.3.6
   L-arginine + Water → L-citrulline + Ammonium  (cytosol)
   Genes: HMPREF9735_RS12515

4. Carbamate kinase, EC 2.7.2.2
   ATP + Carbon dioxide + Ammonium ⇌ ADP + Carbamoyl phosphate + 2 proton  (cytosol)
   Genes: HMPREF9735_RS03465

5. methylthioadenosine nucleosidase, EC 3.2.2.16
   5-Methylthioadenosine + Water → 5-Methylthio-D-ribose + Adenine  (cytosol)
   Genes: HMPREF9735_RS01505 and HMPREF9735_RS01505

6. 5-methylthioribose kinase, EC 2.7.1.100
   5-Methylthio-D-ribose + ATP → 5-Methylthio-5-deoxy-D-ribose 1-phosphate + ADP + proton  (cytosol)
   Genes: HMPREF9735_RS11375

7. 5-Methylthioribose-1-Phosphate Isomerase, EC 5.3.1.23
   5-Methylthio-5-deoxy-D-ribose 1-phosphate ⇌ 5-Methylthio-5-deoxy-D-ribulose 1-phosphate  (cytosol)
   Genes: HMPREF9735_RS06950

8. ornithine cyclodeaminase, EC 4.3.1.12
   Ornithine → Ammonium + L-proline  (cytosol)
   Genes: HMPREF9735_RS02190

9. ornithine transaminase, EC 2.6.1.13
   2-Oxoglutarate + Ornithine → L-Glutamate 5-semialdehyde + L-glutamate  (cytosol)